Pathway: Nucleotide metabolism - Streptococcus pyogenes MGAS315 (serotype M3)
KEGG pathway spg01232
Organism: Streptococcus pyogenes MGAS315 (serotype M3) (Prokaryotes > Bacteria > Bacilli > Streptococcus)
Projected from a reference pathway through KEGG orthologs, so not all of it need apply to this organism.
Class: Pathway map

## Guanine ribonucleotide biosynthesis, IMP => GDP,GTP (module M00050, partly present)
(1) IMP => Xanthosine 5'-phosphate. IMP + NAD+ + H2O <=> Xanthosine 5'-phosphate + NADH + H+ (R01130, EC 1.1.1.205). Catalysed by IMP dehydrogenase: guaB (SpyM3_1857).
(2) Xanthosine 5'-phosphate => GMP. ATP + Xanthosine 5'-phosphate + Ammonia <=> AMP + Diphosphate + GMP (R01230, EC 6.3.5.2). Catalysed by GMP synthase (glutamine-hydrolysing): guaA (SpyM3_0845). Alternatively: ATP + Xanthosine 5'-phosphate + L-Glutamine + H2O <=> AMP + Diphosphate + GMP + L-Glutamate (R01231, EC 6.3.5.2). Catalysed by GMP synthase (glutamine-hydrolysing): guaA.
(3) GMP <=> GDP. ATP + GMP <=> ADP + GDP (R00332, EC 2.7.4.8). Catalysed by guanylate kinase: gmk (SpyM3_1375).
(4) GDP <=> GTP. Reaction R00330. No gene is listed for this step.

## Deoxyribonucleotide biosynthesis, ADP/GDP/CDP/UDP => dATP/dGTP/dCTP/dUTP (module M00053, partly present)
(1) ADP => dADP. dADP + Thioredoxin disulfide + H2O <=> Thioredoxin + ADP (R02017, EC 1.17.4.1). Catalysed by ribonucleoside-diphosphate reductase alpha chain: nrdE.2 (SpyM3_0303), nrdE.1 (SpyM3_1049); ribonucleoside-diphosphate reductase beta chain: nrdF.2 (SpyM3_0301), nrdF.1 (SpyM3_1050).
(2) dADP <=> dATP. Reaction R01137. No gene is listed for this step.
(3) New starting compound: GDP => dGDP. dGDP + Thioredoxin disulfide + H2O <=> GDP + Thioredoxin (R02019, EC 1.17.4.1). Catalysed by ribonucleoside-diphosphate reductase alpha chain: nrdE.2, nrdE.1; ribonucleoside-diphosphate reductase beta chain: nrdF.2, nrdF.1.
(4) dGDP <=> dGTP. Reaction R01857. No gene is listed for this step.
(5) New starting compound: CDP => dCDP. dCDP + Thioredoxin disulfide + H2O <=> Thioredoxin + CDP (R02024, EC 1.17.4.1). Catalysed by ribonucleoside-diphosphate reductase alpha chain: nrdE.2, nrdE.1; ribonucleoside-diphosphate reductase beta chain: nrdF.2, nrdF.1.
(6) dCDP <=> dCTP. Reaction R02326. No gene is listed for this step.
(7) New starting compound: UDP <=> dUDP. dUDP + Thioredoxin disulfide + H2O <=> Thioredoxin + UDP (R02018, EC 1.17.4.1). Catalysed by ribonucleoside-diphosphate reductase alpha chain: nrdE.2, nrdE.1; ribonucleoside-diphosphate reductase beta chain: nrdF.2, nrdF.1.
(8) dUDP <=> dUTP. Reaction R02331. No gene is listed for this step.

## Pyrimidine deoxyribonucleotide biosynthesis, UDP => dTTP (module M00938, partly present)
(1) UDP <=> dUDP. Reaction R02018 (nrdE.2, nrdE.1, nrdF.2, nrdF.1), as in step 7 of module M00053.
(2) dUDP <=> dUTP. Reaction R02331. No gene is listed for this step.
(3) dUTP => dUMP. dUTP + H2O <=> dUMP + Diphosphate (R02100, EC 3.6.1.23). Catalysed by dUTP diphosphatase: dut (SpyM3_0166).
(4) dUMP => dTMP. dUMP + 5,10-Methylenetetrahydrofolate <=> Dihydrofolate + dTMP (R02101, EC 2.1.1.45). Catalysed by thymidylate synthase: thyA (SpyM3_0601).
(5) dTMP => dTDP. ATP + dTMP <=> ADP + dTDP (R02094, EC 2.7.4.9). Catalysed by dTMP kinase: tmk (SpyM3_0289).
(6) dTDP <=> dTTP. Reaction R02093. No gene is listed for this step.

## Adenine ribonucleotide biosynthesis, IMP => ADP,ATP (module M00049, partly present)
(1) IMP => N6-(1,2-Dicarboxyethyl)-AMP. GTP + IMP + L-Aspartate <=> GDP + Orthophosphate + N6-(1,2-Dicarboxyethyl)-AMP (R01135, EC 6.3.4.4). Catalysed by adenylosuccinate synthase: purA (SpyM3_0125).
(2) N6-(1,2-Dicarboxyethyl)-AMP => AMP. N6-(1,2-Dicarboxyethyl)-AMP <=> Fumarate + AMP (R01083, EC 4.3.2.2). Catalysed by adenylosuccinate lyase: purB (SpyM3_0030).
(3) AMP <=> ADP. ATP + AMP <=> 2 ADP (R00127, EC 2.7.4.3). Catalysed by adenylate kinase: adk (SpyM3_0061).
(4) ADP <=> ATP. Reaction R00331. No gene is listed for this step.

## Pyrimidine ribonucleotide biosynthesis, UMP => UDP/UTP,CDP/CTP (module M00052, partly present)
(1) UMP <=> UDP. ATP + UMP <=> ADP + UDP (R00158, EC 2.7.4.22). Catalysed by uridylate kinase: pyrH (SpyM3_0326).
(2) UDP <=> UTP. Reaction R00156. No gene is listed for this step.
(3) UTP => CTP. ATP + UTP + Ammonia <=> ADP + Orthophosphate + CTP (R00571, EC 6.3.4.2). Catalysed by CTP synthase: pyrG (SpyM3_1632). Alternatively: ATP + UTP + L-Glutamine + H2O <=> ADP + Orthophosphate + CTP + L-Glutamate (R00573, EC 6.3.4.2). Catalysed by CTP synthase: pyrG.
(4) CTP <=> CDP. Reaction R00570. No gene is listed for this step.

## Guanine ribonucleotide degradation, GMP => Urate (module M00959, partly present)
(1) GMP => Guanosine. GMP + H2O <=> Guanosine + Orthophosphate (R01227, EC 3.1.3.5). Catalysed by 5'-nucleotidase: SpyM3_0591.
(2) Guanosine <=> Guanine. Guanosine + Orthophosphate <=> Guanine + alpha-D-Ribose 1-phosphate (R02147, EC 2.4.2.1). Catalysed by purine-nucleoside phosphorylase: punA (SpyM3_0611); purine-nucleoside phosphorylase: deoD2 (SpyM3_0612).
(3) Guanine => Xanthine. Reaction R01676. No gene is listed for this step.
(4) Xanthine => Urate. Reaction R02103 or R02107. No gene is listed for this step.

## Further reactions
- IMP => Inosine. IMP + H2O <=> Inosine + Orthophosphate (R01126, EC 3.1.3.5). Catalysed by 5'-nucleotidase: SpyM3_0591.
- AMP => Adenosine. AMP + H2O <=> Adenosine + Orthophosphate (R00183, EC 3.1.3.5). Catalysed by 5'-nucleotidase: SpyM3_0591.
- Inosine <=> Hypoxanthine. Inosine + Orthophosphate <=> Hypoxanthine + alpha-D-Ribose 1-phosphate (R01863, EC 2.4.2.1). Catalysed by purine-nucleoside phosphorylase: punA; purine-nucleoside phosphorylase: deoD2.
- Adenine <=> AMP. AMP + Diphosphate <=> Adenine + 5-Phospho-alpha-D-ribose 1-diphosphate (R00190, EC 2.4.2.7). Catalysed by adenine phosphoribosyltransferase: apt (SpyM3_0640).
- Hypoxanthine => IMP. IMP + Diphosphate <=> Hypoxanthine + 5-Phospho-alpha-D-ribose 1-diphosphate (R01132, EC 2.4.2.8). Catalysed by hypoxanthine phosphoribosyltransferase: hpt (SpyM3_0011).
- GMP => IMP. IMP + Ammonia + NADP+ <=> GMP + NADPH + H+ (R01134, EC 1.7.1.7). Catalysed by GMP reductase: SpyM3_0793.
- dGMP => Deoxyguanosine. dGMP + H2O <=> Deoxyguanosine + Orthophosphate (R01968, EC 3.1.3.5). Catalysed by 5'-nucleotidase: SpyM3_0591.
- Deoxyguanosine <=> Guanine. Deoxyguanosine + Orthophosphate <=> Guanine + 2-Deoxy-D-ribose 1-phosphate (R01969, EC 2.4.2.1). Catalysed by purine-nucleoside phosphorylase: punA; purine-nucleoside phosphorylase: deoD2.
- Guanine => GMP. GMP + Diphosphate <=> Guanine + 5-Phospho-alpha-D-ribose 1-diphosphate (R01229, EC 2.4.2.22, 2.4.2.8). Catalysed by hypoxanthine phosphoribosyltransferase: hpt; xanthine phosphoribosyltransferase: xpt (SpyM3_0794).
- dGMP <=> dGDP. ATP + dGMP <=> ADP + dGDP (R02090, EC 2.7.4.8). Catalysed by guanylate kinase: gmk.
- Uracil => UMP. UMP + Diphosphate <=> Uracil + 5-Phospho-alpha-D-ribose 1-diphosphate (R00966, EC 2.4.2.9). Catalysed by uracil phosphoribosyltransferase: upp (SpyM3_0286); pyrimidine operon attenuation protein / uracil phosphoribosyltransferase: pyrR (SpyM3_0558).
- UMP => Uridine. UMP + H2O <=> Uridine + Orthophosphate (R00963, EC 3.1.3.5). Catalysed by 5'-nucleotidase: SpyM3_0591.
- Uridine => UMP. ATP + Uridine <=> ADP + UMP (R00964, EC 2.7.1.48). Catalysed by uridine kinase: udk (SpyM3_1042).
- Uridine => UMP. GTP + Uridine <=> GDP + UMP (R00968, EC 2.7.1.48). Catalysed by uridine kinase: udk.
- Uridine <=> Uracil. Uridine + Orthophosphate <=> Uracil + alpha-D-Ribose 1-phosphate (R01876, EC 2.4.2.3). Catalysed by uridine phosphorylase: udp (SpyM3_1613).
- CMP => Cytidine. CMP + H2O <=> Cytidine + Orthophosphate (R00511, EC 3.1.3.5). Catalysed by 5'-nucleotidase: SpyM3_0591.
- Cytidine => CMP. ATP + Cytidine <=> ADP + CMP (R00513, EC 2.7.1.48). Catalysed by uridine kinase: udk.
- CMP <=> CDP. ATP + CMP <=> ADP + CDP (R00512, EC 2.7.4.25). Catalysed by CMP/dCMP kinase: cmk (SpyM3_0537).
- Cytidine => CMP. GTP + Cytidine <=> GDP + CMP (R00517, EC 2.7.1.48). Catalysed by uridine kinase: udk.
- Cytidine => Uridine. Cytidine + H2O <=> Uridine + Ammonia (R01878, EC 3.5.4.5). Catalysed by cytidine deaminase: cdd (SpyM3_0869).
- dCMP => dUMP. dCMP + H2O <=> dUMP + Ammonia (R01663, EC 3.5.4.12). Catalysed by dCMP deaminase: comEB (SpyM3_1575).
- dUMP => dUDP. ATP + dUMP <=> ADP + dUDP (R02098, EC 2.7.4.9). Catalysed by dTMP kinase: tmk.
- dUMP => Deoxyuridine. dUMP + H2O <=> Deoxyuridine + Orthophosphate (R02102, EC 3.1.3.5). Catalysed by 5'-nucleotidase: SpyM3_0591.
- Deoxyuridine => dUMP. ATP + Deoxyuridine <=> ADP + dUMP (R02099, EC 2.7.1.21). Catalysed by thymidine kinase: tdk (SpyM3_0798).
- dCMP => Deoxycytidine. dCMP + H2O <=> Deoxycytidine + Orthophosphate (R01664, EC 3.1.3.5). Catalysed by 5'-nucleotidase: SpyM3_0591.
- dCMP <=> dCDP. ATP + dCMP <=> ADP + dCDP (R01665, EC 2.7.4.25). Catalysed by CMP/dCMP kinase: cmk.
- Deoxycytidine => Deoxyuridine. Deoxycytidine + H2O <=> Deoxyuridine + Ammonia (R02485, EC 3.5.4.5). Catalysed by cytidine deaminase: cdd.
- dTMP => Thymidine. dTMP + H2O <=> Thymidine + Orthophosphate (R01569, EC 3.1.3.5). Catalysed by 5'-nucleotidase: SpyM3_0591.
- Thymidine => dTMP. ATP + Thymidine <=> ADP + dTMP (R01567, EC 2.7.1.21). Catalysed by thymidine kinase: tdk.
- Adenosine <=> Adenine. Adenosine + Orthophosphate <=> Adenine + alpha-D-Ribose 1-phosphate (R01561, EC 2.4.2.1). Catalysed by purine-nucleoside phosphorylase: punA; purine-nucleoside phosphorylase: deoD2.
- Xanthine => Xanthosine 5'-phosphate. Xanthosine 5'-phosphate + Diphosphate <=> Xanthine + 5-Phospho-alpha-D-ribose 1-diphosphate (R02142, EC 2.4.2.22, 2.4.2.8). Catalysed by hypoxanthine phosphoribosyltransferase: hpt; xanthine phosphoribosyltransferase: xpt.
- Xanthosine 5'-phosphate => Xanthosine. Xanthosine 5'-phosphate + H2O <=> Xanthosine + Orthophosphate (R02719, EC 3.1.3.5). Catalysed by 5'-nucleotidase: SpyM3_0591.
- Xanthosine <=> Xanthine. Xanthosine + Orthophosphate <=> Xanthine + alpha-D-Ribose 1-phosphate (R02297, EC 2.4.2.1). Catalysed by purine-nucleoside phosphorylase: punA; purine-nucleoside phosphorylase: deoD2.
- ATP => dATP. ATP + Formate <=> dATP + CO2 + H2O (R11634, EC 1.1.98.6). Catalysed by ribonucleoside-triphosphate reductase (formate): nrdD (SpyM3_1794).
- GTP => dGTP. GTP + Formate <=> dGTP + CO2 + H2O (R11633, EC 1.1.98.6). Catalysed by ribonucleoside-triphosphate reductase (formate): nrdD.
- UTP => dUTP. UTP + Formate <=> dUTP + CO2 + H2O (R11635, EC 1.1.98.6). Catalysed by ribonucleoside-triphosphate reductase (formate): nrdD.
- CTP => dCTP. CTP + Formate <=> dCTP + CO2 + H2O (R11636, EC 1.1.98.6). Catalysed by ribonucleoside-triphosphate reductase (formate): nrdD.
- XTP => Xanthosine 5'-phosphate. XTP + H2O <=> Xanthosine 5'-phosphate + Diphosphate (R02720, EC 3.6.1.66). Catalysed by XTP/dITP diphosphohydrolase: SpyM3_0263.
- dITP => 2'-Deoxyinosine 5'-phosphate. dITP + H2O <=> 2'-Deoxyinosine 5'-phosphate + Diphosphate (R03531, EC 3.6.1.66). Catalysed by XTP/dITP diphosphohydrolase: SpyM3_0263.
- 2'-Deoxyinosine 5'-phosphate => Deoxyinosine. 2'-Deoxyinosine 5'-phosphate + H2O <=> Deoxyinosine + Orthophosphate (R12958, EC 3.1.3.5). Catalysed by 5'-nucleotidase: SpyM3_0591.
- Deoxyinosine <=> Hypoxanthine. Deoxyinosine + Orthophosphate <=> Hypoxanthine + 2-Deoxy-D-ribose 1-phosphate (R02748, EC 2.4.2.1). Catalysed by purine-nucleoside phosphorylase: punA; purine-nucleoside phosphorylase: deoD2.
- dAMP <=> dADP. ATP + dAMP <=> ADP + dADP (R01547, EC 2.7.4.3). Catalysed by adenylate kinase: adk.
- dAMP => Deoxyadenosine. dAMP + H2O <=> Deoxyadenosine + Orthophosphate (R02088, EC 3.1.3.5). Catalysed by 5'-nucleotidase: SpyM3_0591.
- Deoxyadenosine <=> Adenine. Deoxyadenosine + Orthophosphate <=> Adenine + 2-Deoxy-D-ribose 1-phosphate (R02557, EC 2.4.2.1). Catalysed by purine-nucleoside phosphorylase: punA; purine-nucleoside phosphorylase: deoD2.
